523796.83 (emmamglass/PATHGENN): Cyanoamino acid metabolism
Organism: Staphylococcus aureus subsp. aureus ST398
3 reactions and 2 genes.
The model file names no subsystems; reactions are grouped by the subsystem or pathway that their identifiers have in BiGG, VMH, KEGG or MetaCyc, so a group may be only a fragment of its pathway.
The model names genes by KEGG entries, such as sud:ST398NM01_0219. These are probably homologs, not this organism's own genes.

reaction | equation | compartment | EC | gene rule | PMID
(5-Glutamyl)-peptide:amino-acid 5-glutamyltransferase | L-3-Cyanoalanine + L-Glutamate <-> gamma-Glutamyl-beta-cyanoalanine + H2O | cytosol | 2.3.2.2 | sud:ST398NM01_0219 | -
(R)-Prunasin beta-D-glucohydrolase | H2O + (R)-Prunasin <-> Mandelonitrile + ALPHA-D-GLUCOSE | cytosol | 3.2.1.118 | mfol:DXT68_14260 | -
amygdalin beta-glucosidase | (R)-Prunasin + ALPHA-D-GLUCOSE <-> (R)-Amygdalin + H2O | cytosol | 3.2.1.117 | mfol:DXT68_14260 | -